iJN1463_irrev (pnnl/ChatGEM): Transport, Inner Membrane (part 1 of 2)
Organism: Pseudomonas putida KT2440
285 reactions and 229 genes.
The model file names no subsystems; reactions are grouped by the subsystem or pathway that their identifiers have in BiGG, VMH, KEGG or MetaCyc, so a group may be only a fragment of its pathway.

- 2-Acyl-sn-glycero-3-phosphoethanolamine (n-C16:0) [periplasm] => 2-Acyl-sn-glycero-3-phosphoethanolamine (n-C16:0) [cytosol]. 2-Acyl-sn-glycero-3-phosphoethanolamine (n-C16:0) transporter via facilitated diffusion (periplasm), encoded by PP_1700. MetaNetX MNXR94753.
- 2-Acyl-sn-glycero-3-phosphoethanolamine (n-C16:1) [periplasm] => 2-Acyl-sn-glycero-3-phosphoethanolamine (n-C16:1) [cytosol]. 2-Acyl-sn-glycero-3-phosphoethanolamine (n-C16:1) transporter via facilitated diffusion (periplasm), encoded by PP_1700. MetaNetX MNXR94754.
- 2-Acyl-sn-glycero-3-phosphoethanolamine (n-C18:0) [periplasm] => 2-Acyl-sn-glycero-3-phosphoethanolamine (n-C18:0) [cytosol]. 2-Acyl-sn-glycero-3-phosphoethanolamine (n-C18:0) transporter via facilitated diffusion (periplasm), encoded by PP_1700. MetaNetX MNXR94755.
- 2-Acyl-sn-glycero-3-phosphoethanolamine (n-C18:1) [periplasm] => 2-Acyl-sn-glycero-3-phosphoethanolamine (n-C18:1) [cytosol]. 2-Acyl-sn-glycero-3-phosphoethanolamine (n-C18:1) transporter via facilitated diffusion (periplasm), encoded by PP_1700. MetaNetX MNXR94756.
- 2-Acyl-sn-glycero-3-phosphoglycerol (n-C16:0) [periplasm] => 2-Acyl-sn-glycero-3-phosphoglycerol (n-C16:0) [cytosol]. 2-Acyl-sn-glycero-3-phosphoglycerol (n-C16:0) transporter via facilitated diffusion (periplasm), encoded by PP_1700. MetaNetX MNXR94767.
- 2-Acyl-sn-glycero-3-phosphoglycerol (n-C16:1) [periplasm] => 2-Acyl-sn-glycero-3-phosphoglycerol (n-C16:1) [cytosol]. 2-Acyl-sn-glycero-3-phosphoglycerol (n-C16:1) transporter via facilitated diffusion (periplasm), encoded by PP_1700. MetaNetX MNXR94768.
- 2-Acyl-sn-glycero-3-phosphoglycerol (n-C18:0) [periplasm] => 2-Acyl-sn-glycero-3-phosphoglycerol (n-C18:0) [cytosol]. 2-Acyl-sn-glycero-3-phosphoglycerol (n-C18:0) transporter via facilitated diffusion (periplasm), encoded by PP_1700. MetaNetX MNXR94769.
- 2-Acyl-sn-glycero-3-phosphoglycerol (n-C18:1) [periplasm] => 2-Acyl-sn-glycero-3-phosphoglycerol (n-C18:1) [cytosol]. 2-Acyl-sn-glycero-3-phosphoglycerol (n-C18:1) transporter via facilitated diffusion (periplasm), encoded by PP_1700. MetaNetX MNXR94770.
- 2-Dehydro-D-gluconate [periplasm] + H+ [periplasm] => 2-Dehydro-D-gluconate [cytosol] + H+ [cytosol]. 2 ketogluconate transporter, encoded by kguT. MetaNetX MNXR94790.
- 3,4-Dihydroxy-L-phenylalanine [periplasm] + H+ [periplasm] => 3,4-Dihydroxy-L-phenylalanine [cytosol] + H+ [cytosol]. 3 4 Dihydroxy L phenylalanine transport, no gene assigned.
- Cis-Aconitate [periplasm] + Sodium [periplasm] => Cis-Aconitate [cytosol] + Sodium [cytosol]. Citrate transport via sodium symport  periplasm, encoded by PP_1416 and PP_1417 and PP_1418.
- O-Acetyl-L-serine [cytosol] => O-Acetyl-L-serine [periplasm]. O-Acetyl-L-serine export via facilitated transport, encoded by eamA. Rhea 29659, 29660; MetaNetX MNXR95416.
- Ampicillin [periplasm] => Ampicillin [cytosol]. Ampicilin transport  periplasm, no gene assigned.
- Aerobactin [periplasm] + ATP [cytosol] + H2O [cytosol] => ADP [cytosol] + Aerobactin [cytosol] + H+ [cytosol] + Phosphate [cytosol]. Aerobactin transport via ABC system (periplasm), encoded by (PP_2417 and PP_2416 and PP_2418) or ((PP_2593 or fatD) and PP_2592 and fatB). MetaNetX MNXR95927.
- L-Arabinose [cytosol] + H+ [periplasm] => L-Arabinose [periplasm] + H+ [cytosol]. L-arabinose transport via proton antiport (periplasm), encoded by sotB. MetaNetX MNXR95937.
- Arsenate [periplasm] + H+ [periplasm] => Arsenate [cytosol] + H+ [cytosol]. Arsenate reversible transport via symport (periplasm), encoded by pitB or PP_4103. MetaNetX MNXR96074.
- ATP [cytosol] + Cobinamide [periplasm] + H2O [cytosol] => ADP [cytosol] + Cobinamide [cytosol] + H+ [cytosol] + Phosphate [cytosol]. Cobinamide transport via ABC system (uptake, periplasm) (EC 3.6.3.33), encoded by (PP_0524 and hmuV and PP_4688) or (PP_0524 and PP_2417 and PP_2416). MetaNetX MNXR96467.
- ATP [cytosol] + Cob(I)alamin [periplasm] + H2O [cytosol] => ADP [cytosol] + Cob(I)alamin [cytosol] + H+ [cytosol] + Phosphate [cytosol]. Cob(1)alamin transport via ABC system (periplasm) (EC 3.6.3.33), encoded by (PP_0524 and hmuV and PP_4688) or (PP_0524 and PP_2417 and PP_2416). MetaNetX MNXR96471.
- Cadmium [cytosol] + H+ [periplasm] + Potassium [periplasm] => Cadmium [periplasm] + H+ [cytosol] + Potassium [cytosol]. Cadmium (Cd+2) transport out via proton antiport (periplasm), encoded by PP_0026. MetaNetX MNXR96498.
- ATP [cytosol] + Cys Gly [periplasm] + H2O [cytosol] => ADP [cytosol] + Cys Gly [cytosol] + H+ [cytosol] + Phosphate [cytosol]. L-Cysteinylglycine (Cys-Gly) transport via ABC system (periplasm), encoded by (dppA-I or dppA-II or dppA-III) and dppB and dppC and dppD and dppF. MetaNetX MNXR96656.
- ATP [cytosol] + Choline [periplasm] + H2O [cytosol] => ADP [cytosol] + Choline [cytosol] + H+ [cytosol] + Phosphate [cytosol]. Choline transport via ABC system (periplasm), encoded by (yehX and (yehW or PP_0871) and PP_0870) or (cbcV and cbcW and cbcX). Rhea 38715, 38718; MetaNetX MNXR96691.
- ATP [cytosol] + L-Carnitine [periplasm] + H2O [cytosol] => ADP [cytosol] + L-Carnitine [cytosol] + H+ [cytosol] + Phosphate [cytosol]. L-carnitine transport via ABC system (periplasm), encoded by (yehX and (yehW or PP_0871) and PP_0870) or (caiX and cbcV and cbcW). Rhea 38719, 38722; MetaNetX MNXR96905.
- Chromite [periplasm] => Chromite [cytosol]. Chromite transport   periplasm to  cytoplasm, no gene assigned.
- Cytosine [periplasm] + H+ [periplasm] => Cytosine [cytosol] + H+ [cytosol]. Cytosine transport in via proton symport (periplasm), encoded by codB. Rhea 29937, 29935; MetaNetX MNXR96929.
- Hydrogen cyanide [periplasm] + H+ [periplasm] => Hydrogen cyanide [cytosol] + H+ [cytosol]. Cyanate transport via proton symport  periplasm, encoded by PP_3751 or PP_0970.
- ATP [cytosol] + D-Cysteine [periplasm] + H2O [cytosol] => ADP [cytosol] + D-Cysteine [cytosol] + H+ [cytosol] + Phosphate [cytosol]. D-cysteine uptake via ABC system (periplasm), no gene assigned. MetaNetX MNXR96996.
- Ethanolamine [periplasm] + H+ [periplasm] => Ethanolamine [cytosol] + H+ [cytosol]. Ethanolamine transport in via proton symport, encoded by PP_0544. MetaNetX MNXR97975.
- ATP [cytosol] + Ethanesulfonate [periplasm] + H2O [cytosol] => ADP [cytosol] + Ethanesulfonate [cytosol] + H+ [cytosol] + Phosphate [cytosol]. Ethanesulfonate transport via ABC system (periplasm), encoded by (tauA and tauB-II and tauC) or (ssuA and ssuB and ssuC). MetaNetX MNXR97977.
- ATP [cytosol] + CoA [cytosol] + H+ [periplasm] + Pentanoate [periplasm] => AMP [cytosol] + H+ [cytosol] + Diphosphate [cytosol] + Pentanoyl-CoA [cytosol]. Fatty-acid--CoA ligase (pentanoate / valerate transport via vectoral Co-A coupling), encoded by PP_2213 or fadD-I or fadD-II. MetaNetX MNXR99203.
- ATP [cytosol] + Ferribactin Pputida KT2440 specific [cytosol] + H2O [cytosol] => ADP [cytosol] + Ferribactin Pputida KT2440 specific [periplasm] + H+ [cytosol] + Phosphate [cytosol]. Ferribactin  ABC system  cytoplasm to periplasm, encoded by pvdE.
- Enterochelin [cytosol] + H+ [periplasm] => Enterochelin [periplasm] + H+ [cytosol]. Enterochelin transport (secretion), no gene assigned. Rhea 29435, 29438; MetaNetX MNXR99550.
- Formate [periplasm] + H+ [periplasm] => Formate [cytosol] + H+ [cytosol]. Formate transport via proton symport (uptake only, periplasm), encoded by yfdC. MetaNetX MNXR99621.
- D-Fructose [periplasm] + Phosphoenolpyruvate [cytosol] => D-Fructose 1-phosphate [cytosol] + Pyruvate [cytosol]. D-fructose transport via PEP:Pyr PTS (periplasm), encoded by fruA and fruB. MetaNetX MNXR99661.
- H+ [cytosol] + Pyruvate [cytosol] => H+ [periplasm] + Pyruvate [periplasm]. Pyruvate reversible transport via proton symport (periplasm) (rev), no gene assigned.
- Fumarate [periplasm] + 2 H+ [periplasm] => Fumarate [cytosol] + 2 H+ [cytosol]. Fumarate transport via proton symport (2 H) (periplasm), encoded by dctA-I. Rhea 29332, 29334; MetaNetX MNXR99711.
- ATP [cytosol] + Sn-Glycero-3-phosphoethanolamine [periplasm] + H2O [cytosol] => ADP [cytosol] + Sn-Glycero-3-phosphoethanolamine [cytosol] + H+ [cytosol] + Phosphate [cytosol]. Sn-glycerol-3-phosphoethanolamine transport via ABC system (periplasm), no gene assigned. MetaNetX MNXR99883.
- ATP [cytosol] + Glycerophosphoglycerol [periplasm] + H2O [cytosol] => ADP [cytosol] + Glycerophosphoglycerol [cytosol] + H+ [cytosol] + Phosphate [cytosol]. Sn-glycerol-3-phosphoglycerol transport via ABC system (periplasm), no gene assigned. MetaNetX MNXR99885.
- ATP [cytosol] + Glycolaldehyde [periplasm] + H2O [cytosol] => ADP [cytosol] + Glycolaldehyde [cytosol] + H+ [cytosol] + Phosphate [cytosol]. Glycaldehyde transport via ABC system  periplasm, encoded by PP_2673 and PP_2676.
- ATP [cytosol] + D-Glucose [periplasm] + H2O [cytosol] => ADP [cytosol] + D-Glucose [cytosol] + H+ [cytosol] + Phosphate [cytosol]. D-glucose transport via ABC system (periplasm) (EC 3.6.3.17), encoded by gtsA and gtsB and gtsC and gtsD. MetaNetX MNXR100236.
- ATP [cytosol] + L-Glutamate [periplasm] + H2O [cytosol] => ADP [cytosol] + L-Glutamate [cytosol] + H+ [cytosol] + Phosphate [cytosol]. L-glutamate transport via ABC system (periplasm) (EC 3.6.3.21), encoded by (yhdW and yhdY and yhdZ and yhdX) or (gltI and gltJ and gltL and gltK). Rhea 29038, 29035; MetaNetX MNXR100299.
- L-Glutamate [periplasm] + H+ [periplasm] => L-Glutamate [cytosol] + H+ [cytosol]. L-glutamate transport via proton symport, reversible (periplasm), encoded by gltP. MetaNetX MNXR100300.
- L-Glutamate [periplasm] + Sodium [periplasm] => L-Glutamate [cytosol] + Sodium [cytosol]. Na+/glutamate symport (periplasm), encoded by gltS. Rhea 29034, 29033; MetaNetX MNXR100285.
- ATP [cytosol] + Glycine betaine [periplasm] + H2O [cytosol] => ADP [cytosol] + Glycine betaine [cytosol] + H+ [cytosol] + Phosphate [cytosol]. Glycine betaine transport via ABC system (periplasm), encoded by (yehX and (yehW or PP_0871) and PP_0870) or (cbcV and cbcW and cbcX) or (betX and cbcV and cbcW). Rhea 32784, 32785; MetaNetX MNXR100314.
- Glycine betaine [periplasm] + H+ [periplasm] => Glycine betaine [cytosol] + H+ [cytosol]. Glycine betaine transport via proton symport (periplasm), encoded by proP. MetaNetX MNXR100315.
- Glycine betaine [periplasm] + Sodium [periplasm] => Glycine betaine [cytosol] + Sodium [cytosol]. Betaine transport  sodium symport, encoded by betT-II or betT-I or betT-III or PP_5374.
- Glycine [periplasm] + H+ [periplasm] => Glycine [cytosol] + H+ [cytosol]. Glycine transport in via proton symport (periplasm), encoded by cycA. Rhea 28901, 28902; MetaNetX MNXR100368.
- Glycine [periplasm] + Sodium [periplasm] => Glycine [cytosol] + Sodium [cytosol]. Glycine transport in via sodium symport (periplasm), encoded by PP_0496. MetaNetX MNXR100351.
- ATP [cytosol] + Reduced glutathione [cytosol] + H2O [cytosol] => ADP [cytosol] + Reduced glutathione [periplasm] + H+ [cytosol] + Phosphate [cytosol]. Glutathione export via ABC system (cytoplasm to periplasm), no gene assigned. Rhea 29788, 29791; MetaNetX MNXR100447.
- Guanine [periplasm] + H+ [periplasm] => Guanine [cytosol] + H+ [cytosol]. Guanine transport in via proton symport (periplasm), encoded by uacT or PP_4284. MetaNetX MNXR100466.
- Hydrogen sulfide [cytosol] => Hydrogen sulfide [periplasm]. H2s transport (periplasm), no gene assigned. MetaNetX MNXR100494.
- Mercury charged 2 [periplasm] => Mercury charged 2 [cytosol]. Mercury  Hg2  transport via diffusion  periplasm to cytoplasm, no gene assigned.
- H+ [periplasm] + Homogentisate [periplasm] => H+ [cytosol] + Homogentisate [cytosol]. Homogentisate transport in via proton symport  periplam, no gene assigned.
- H+ [periplasm] + Hypoxanthine [periplasm] => H+ [cytosol] + Hypoxanthine [cytosol]. Hypoxanthine transport in via proton symport (periplasm), encoded by PP_4284. MetaNetX MNXR100748.
- Indole [periplasm] => Indole [cytosol]. Indole transport diffusion   irreversible, no gene assigned.
- ATP [cytosol] + H2O [cytosol] + Isethionic acid [periplasm] => ADP [cytosol] + H+ [cytosol] + Isethionic acid [cytosol] + Phosphate [cytosol]. Isethionate transport via ABC system (periplasm), encoded by (ssuA and ssuB and ssuC) or (tauA and tauB-II and tauC). MetaNetX MNXR100880.
- H+ [periplasm] + Lactose [cytosol] => H+ [cytosol] + Lactose [periplasm]. Lactose transport via proton aniport (periplasm), encoded by sotB. Rhea 28864, 28866; MetaNetX MNXR101026.
- ATP [cytosol] + H2O [cytosol] + L-Lysine [periplasm] => ADP [cytosol] + H+ [cytosol] + L-Lysine [cytosol] + Phosphate [cytosol]. L-lysine transport via ABC system (periplasm) (EC 3.6.3.21), encoded by (hisP and hisM and hisQ and argT) or (PP_0280 and PP_0281 and artJ and aotP) or (PP_3593 and PP_3594 and PP_3595 and PP_3597). Rhea 29887, 29888; MetaNetX MNXR101265.
- 2 H+ [periplasm] + D-Malate [periplasm] => 2 H+ [cytosol] + D-Malate [cytosol]. D-Malate transport via proton symport (2 H) (periplasm), no gene assigned. Rhea 28715, 28716; MetaNetX MNXR101340.
- 2 H+ [periplasm] + L-Malate [periplasm] => 2 H+ [cytosol] + L-Malate [cytosol]. Malate transport via proton symport (2 H) (periplasm), encoded by dctA-I or dctA-II or dctA-III. Rhea 29341, 29340; MetaNetX MNXR101370.
- 5-Methylcytosine [periplasm] + H+ [periplasm] => 5-Methylcytosine [cytosol] + H+ [cytosol]. Cytosine transport in via proton symport  periplasm, encoded by codB.
- H+ [periplasm] + Melibiose [cytosol] => H+ [cytosol] + Melibiose [periplasm]. Melibiose transport in via antiport (periplasm), encoded by sotB. MetaNetX MNXR138588.
- ATP [cytosol] + H2O [cytosol] + D-Methionine [periplasm] => ADP [cytosol] + H+ [cytosol] + D-Methionine [cytosol] + Phosphate [cytosol]. D-methionine transport via ABC system (periplasm), encoded by (metI and metN and metQ) or (metP and metNB and PP_0221). Rhea 29770, 29767; MetaNetX MNXR101472.
- ATP [cytosol] + H2O [cytosol] + L-Methionine [periplasm] => ADP [cytosol] + H+ [cytosol] + L-Methionine [cytosol] + Phosphate [cytosol]. L-methionine transport via ABC system (periplasm), encoded by (yhdW and yhdY and yhdZ and yhdX) or (metI and metN and metQ) or (metP and metNB and PP_0221). Rhea 29780, 29779; MetaNetX MNXR101489.
- H+ [periplasm] + S-Methyl-L-methionine [periplasm] => H+ [cytosol] + S-Methyl-L-methionine [cytosol]. S-methylmethionine permease (periplasm), encoded by mmuP. MetaNetX MNXR101658.
- ATP [cytosol] + H2O [cytosol] + Methanesulfonate [periplasm] => ADP [cytosol] + H+ [cytosol] + Methanesulfonate [cytosol] + Phosphate [cytosol]. Methanesulfonate transport via ABC system (periplasm), encoded by (tauA and tauB-II and tauC) or (ssuA and ssuB and ssuC). MetaNetX MNXR101741.
- H+ [periplasm] + Sodium [cytosol] => H+ [cytosol] + Sodium [periplasm]. Sodium transport out via proton antiport (cytoplasm to periplasm), encoded by mrpAB and mrpC and mrpD and mrpE and mrpF and mrpG. Rhea 29422, 29420; MetaNetX MNXR101803.
- H+ [periplasm] + Ammonium [cytosol] => H+ [cytosol] + Ammonium [periplasm]. Ammonia transport out via proton antiport, encoded by cvrA.
- H+ [periplasm] + Potassium [periplasm] + Nickel [cytosol] => H+ [cytosol] + Potassium [cytosol] + Nickel [periplasm]. Nickel transport out via antiport (periplasm), encoded by PP_0026. MetaNetX MNXR101957.
- H+ [periplasm] + Nitrate [periplasm] => H+ [cytosol] + Nitrate [cytosol]. Nitrate transport in via proton symport (periplasm), encoded by nasA. MetaNetX MNXR101993.
- ATP [cytosol] + H2O [cytosol] + Nitrate [periplasm] => ADP [cytosol] + H+ [cytosol] + Nitrate [cytosol] + Phosphate [cytosol]. Nitrate transport via ABC system (periplasm) (EC 3.6.3.26), encoded by (PP_0207 and tauB-I and PP_0208) or (PP_3636 and PP_3637 and PP_3635). Rhea 13182, 13183; MetaNetX MNXR101991.
- 2 H+ [periplasm] + Oxaloacetate [periplasm] => 2 H+ [cytosol] + Oxaloacetate [cytosol]. Oxaloacetate transport via proton symport 2 H  periplasm, encoded by dctA-I. MetaNetX MNXR102101.
- ATP [cytosol] + H2O [cytosol] + Ornithine [periplasm] => ADP [cytosol] + H+ [cytosol] + Ornithine [cytosol] + Phosphate [cytosol]. Ornithine transport via ABC system (periplasm) (EC 3.6.3.21), encoded by (hisP and hisM and hisQ and argT) or (PP_0280 and PP_0281 and artJ and aotP). Rhea 29883, 29885; MetaNetX MNXR102222.
- 2 H+ [periplasm] + Orotate [periplasm] => 2 H+ [cytosol] + Orotate [cytosol]. Orotate transport via proton symport (2 H) (periplasm), encoded by dctA-II or dctA-III. Rhea 29349, 29348; MetaNetX MNXR102229.
- O methyltoluene [periplasm] => O methyltoluene [cytosol]. Methyltoluene passive diffusion, no gene assigned.
- ATP [cytosol] + H2O [cytosol] + 1,2-didodecanoyl-sn-glycerol 3-phosphate [cytosol] => ADP [cytosol] + H+ [cytosol] + 1,2-didodecanoyl-sn-glycerol 3-phosphate [periplasm] + Phosphate [cytosol]. Phosphatidate transport via ABC system (n-C12:0, periplasm), encoded by msbA. MetaNetX MNXR102304.
- ATP [cytosol] + H2O [cytosol] + 1,2-dihexadecanoyl-sn-glycerol 3-phosphate [cytosol] => ADP [cytosol] + H+ [cytosol] + 1,2-dihexadecanoyl-sn-glycerol 3-phosphate [periplasm] + Phosphate [cytosol]. Phosphatidate transport via ABC system (n-C16:0, periplasm), encoded by msbA. MetaNetX MNXR102307.
- ATP [cytosol] + H2O [cytosol] + 1,2-dihexadec-9-enoyl-sn-glycerol 3-phosphate [cytosol] => ADP [cytosol] + H+ [cytosol] + 1,2-dihexadec-9-enoyl-sn-glycerol 3-phosphate [periplasm] + Phosphate [cytosol]. Phosphatidate transport via ABC system (n-C16:1, periplasm), encoded by msbA. MetaNetX MNXR102308.
- ATP [cytosol] + H2O [cytosol] + 1,2-dioctadecanoyl-sn-glycerol 3-phosphate [cytosol] => ADP [cytosol] + H+ [cytosol] + 1,2-dioctadecanoyl-sn-glycerol 3-phosphate [periplasm] + Phosphate [cytosol]. Phosphatidate transport via ABC system (n-C18:0, periplasm), encoded by msbA. MetaNetX MNXR102309.
- ATP [cytosol] + H2O [cytosol] + 1,2-dioctadec-11-enoyl-sn-glycerol 3-phosphate [cytosol] => ADP [cytosol] + H+ [cytosol] + 1,2-dioctadec-11-enoyl-sn-glycerol 3-phosphate [periplasm] + Phosphate [cytosol]. Phosphatidate transport via ABC system (n-C18:1, periplasm), encoded by msbA. MetaNetX MNXR102310.
- Sodium [periplasm] + Propionate (n-C3:0) [periplasm] => Sodium [cytosol] + Propionate (n-C3:0) [cytosol]. Na+/Propionate symporter (periplasm), no gene assigned. MetaNetX MNXR103093.
- Pb2 [periplasm] => Pb2 [cytosol]. Lead transport diffusion, no gene assigned.
- ATP [cytosol] + H2O [cytosol] + Phosphatidylethanolamine (didodecanoyl, n-C12:0) [cytosol] => ADP [cytosol] + H+ [cytosol] + Phosphatidylethanolamine (didodecanoyl, n-C12:0) [periplasm] + Phosphate [cytosol]. Phosphatidylethanolamine transport via ABC system (n-C12:0, periplasm), encoded by msbA. MetaNetX MNXR102441.
- ATP [cytosol] + H2O [cytosol] + Phosphatidylethanolamine (ditetradecanoyl, n-C14:0) [cytosol] => ADP [cytosol] + H+ [cytosol] + Phosphatidylethanolamine (ditetradecanoyl, n-C14:0) [periplasm] + Phosphate [cytosol]. Phosphatidylethanolamine transport via ABC system (n-C14:0, periplasm), encoded by msbA. MetaNetX MNXR102442.
- ATP [cytosol] + H2O [cytosol] + Phosphatidylethanolamine (ditetradec-7-enoyl, n-C14:1) [cytosol] => ADP [cytosol] + H+ [cytosol] + Phosphatidylethanolamine (ditetradec-7-enoyl, n-C14:1) [periplasm] + Phosphate [cytosol]. Phosphatidylethanolamine transport via ABC system (n-C14:1, periplasm), encoded by msbA. MetaNetX MNXR102443.
- ATP [cytosol] + H2O [cytosol] + Phosphatidylethanolamine (dihexadecanoyl, n-C16:0) [cytosol] => ADP [cytosol] + H+ [cytosol] + Phosphatidylethanolamine (dihexadecanoyl, n-C16:0) [periplasm] + Phosphate [cytosol]. Phosphatidylethanolamine transport via ABC system (n-C16:0, periplasm), encoded by msbA. MetaNetX MNXR102444.
- ATP [cytosol] + H2O [cytosol] + Phosphatidylethanolamine (dihexadec-9enoyl, n-C16:1) [cytosol] => ADP [cytosol] + H+ [cytosol] + Phosphatidylethanolamine (dihexadec-9enoyl, n-C16:1) [periplasm] + Phosphate [cytosol]. Phosphatidylethanolamine transport via ABC system (n-C16:1, periplasm), encoded by msbA. MetaNetX MNXR102445.
- ATP [cytosol] + H2O [cytosol] + Phosphatidylethanolamine (dioctadecanoyl, n-C18:0) [cytosol] => ADP [cytosol] + H+ [cytosol] + Phosphatidylethanolamine (dioctadecanoyl, n-C18:0) [periplasm] + Phosphate [cytosol]. Phosphatidylethanolamine transport via ABC system (n-C18:0, periplasm), encoded by msbA. MetaNetX MNXR102450.
- ATP [cytosol] + H2O [cytosol] + Phosphatidylethanolamine (dioctadec-11-enoyl, n-C18:1) [cytosol] => ADP [cytosol] + H+ [cytosol] + Phosphatidylethanolamine (dioctadec-11-enoyl, n-C18:1) [periplasm] + Phosphate [cytosol]. Phosphatidylethanolamine transport via ABC system (n-C18:1, periplasm), encoded by msbA. MetaNetX MNXR102459.
- ATP [cytosol] + H2O [cytosol] + Phosphatidylglycerol (didodecanoyl, n-C12:0) [cytosol] => ADP [cytosol] + H+ [cytosol] + Phosphatidylglycerol (didodecanoyl, n-C12:0) [periplasm] + Phosphate [cytosol]. Phosphatidylglycerol transport via ABC system (n-C12:0, periplasm), encoded by msbA. MetaNetX MNXR102516.
- ATP [cytosol] + H2O [cytosol] + Phosphatidylglycerol (ditetradecanoyl, n-C14:0) [cytosol] => ADP [cytosol] + H+ [cytosol] + Phosphatidylglycerol (ditetradecanoyl, n-C14:0) [periplasm] + Phosphate [cytosol]. Phosphatidylglycerol transport via ABC system (n-C14:0, periplasm), encoded by msbA. MetaNetX MNXR102517.
- ATP [cytosol] + H2O [cytosol] + Phosphatidylglycerol (ditetradec-7-enoyl, n-C14:1) [cytosol] => ADP [cytosol] + H+ [cytosol] + Phosphatidylglycerol (ditetradec-7-enoyl, n-C14:1) [periplasm] + Phosphate [cytosol]. Phosphatidylglycerol transport via ABC system (n-C14:1, periplasm), encoded by msbA. MetaNetX MNXR102518.
- ATP [cytosol] + H2O [cytosol] + Phosphatidylglycerol (dihexadecanoyl, n-C16:0) [cytosol] => ADP [cytosol] + H+ [cytosol] + Phosphatidylglycerol (dihexadecanoyl, n-C16:0) [periplasm] + Phosphate [cytosol]. Phosphatidylglycerol transport via ABC system (n-C16:0, periplasm), encoded by msbA. MetaNetX MNXR102519.
- ATP [cytosol] + H2O [cytosol] + Phosphatidylglycerol (dihexadec-9-enoyl, n-C16:1) [cytosol] => ADP [cytosol] + H+ [cytosol] + Phosphatidylglycerol (dihexadec-9-enoyl, n-C16:1) [periplasm] + Phosphate [cytosol]. Phosphatidylglycerol transport via ABC system (n-C16:1, periplasm), encoded by msbA. MetaNetX MNXR102520.
- ATP [cytosol] + H2O [cytosol] + Phosphatidylglycerol (dioctadecanoyl, n-C18:0) [cytosol] => ADP [cytosol] + H+ [cytosol] + Phosphatidylglycerol (dioctadecanoyl, n-C18:0) [periplasm] + Phosphate [cytosol]. Phosphatidylglycerol transport via ABC system (n-C18:0, periplasm), encoded by msbA. MetaNetX MNXR102521.
- ATP [cytosol] + H2O [cytosol] + Phosphatidylglycerol (dioctadec-11-enoyl, n-C18:1) [cytosol] => ADP [cytosol] + H+ [cytosol] + Phosphatidylglycerol (dioctadec-11-enoyl, n-C18:1) [periplasm] + Phosphate [cytosol]. Phosphatidylglycerol transport via ABC system (n-C18:1, periplasm), encoded by msbA. MetaNetX MNXR102524.
- ATP [cytosol] + H2O [cytosol] + Phosphatidylglycerophosphate (didodecanoyl, n-C12:0) [cytosol] => ADP [cytosol] + H+ [cytosol] + Phosphatidylglycerophosphate (didodecanoyl, n-C12:0) [periplasm] + Phosphate [cytosol]. Phosphatidylglycerophosphate transport via ABC system (n-C12:0, periplasm), encoded by msbA. MetaNetX MNXR102550.
- ATP [cytosol] + H2O [cytosol] + Phosphatidylglycerophosphate (ditetradecanoyl, n-C14:0) [cytosol] => ADP [cytosol] + H+ [cytosol] + Phosphatidylglycerophosphate (ditetradecanoyl, n-C14:0) [periplasm] + Phosphate [cytosol]. Phosphatidylglycerophosphate transport via ABC system (n-C14:0, periplasm), encoded by msbA. MetaNetX MNXR102551.
- ATP [cytosol] + H2O [cytosol] + Phosphatidylglycerophosphate (ditetradec-7-enoyl, n-C14:1) [cytosol] => ADP [cytosol] + H+ [cytosol] + Phosphatidylglycerophosphate (ditetradec-7-enoyl, n-C14:1) [periplasm] + Phosphate [cytosol]. Phosphatidylglycerophosphate transport via ABC system (n-C14:1, periplasm), encoded by msbA. MetaNetX MNXR102552.
- ATP [cytosol] + H2O [cytosol] + Phosphatidylglycerophosphate (dihexadecanoyl, n-C16:0) [cytosol] => ADP [cytosol] + H+ [cytosol] + Phosphatidylglycerophosphate (dihexadecanoyl, n-C16:0) [periplasm] + Phosphate [cytosol]. Phosphatidylglycerophosphate transport via ABC system (n-C16:0, periplasm), encoded by msbA. MetaNetX MNXR102553.
- ATP [cytosol] + H2O [cytosol] + Phosphatidylglycerophosphate (dihexadec-9-enoyl, n-C16:1) [cytosol] => ADP [cytosol] + H+ [cytosol] + Phosphatidylglycerophosphate (dihexadec-9-enoyl, n-C16:1) [periplasm] + Phosphate [cytosol]. Phosphatidylglycerophosphate transport via ABC system (n-C16:1, periplasm), encoded by msbA. MetaNetX MNXR102554.
- ATP [cytosol] + H2O [cytosol] + Phosphatidylglycerophosphate (dioctadecanoyl, n-C18:0) [cytosol] => ADP [cytosol] + H+ [cytosol] + Phosphatidylglycerophosphate (dioctadecanoyl, n-C18:0) [periplasm] + Phosphate [cytosol]. Phosphatidylglycerophosphate transport via ABC system (n-C18:0, periplasm), encoded by msbA. MetaNetX MNXR102555.
- ATP [cytosol] + H2O [cytosol] + Phosphatidylglycerophosphate (dioctadec-11-enoyl, n-C18:1) [cytosol] => ADP [cytosol] + H+ [cytosol] + Phosphatidylglycerophosphate (dioctadec-11-enoyl, n-C18:1) [periplasm] + Phosphate [cytosol]. Phosphatidylglycerophosphate transport via ABC system (n-C18:1, periplasm), encoded by msbA. MetaNetX MNXR102558.
- 3 Sodium [periplasm] + Phosphate [periplasm] => 3 Sodium [cytosol] + Phosphate [cytosol]. Phosphate transport in via three Na+ symporter (periplasm), encoded by yjbB. MetaNetX MNXR102874.
- Sodium [periplasm] + (R)-Pantothenate [periplasm] => Sodium [cytosol] + (R)-Pantothenate [cytosol]. Pantothenate sodium symporter (periplasm), encoded by PP_4524. Rhea 29927, 29930; MetaNetX MNXR103054.
- ATP [cytosol] + H2O [cytosol] + L-Prolinylglycine [periplasm] => ADP [cytosol] + H+ [cytosol] + Phosphate [cytosol] + L-Prolinylglycine [cytosol]. L-Prolinylglycine (Pro-Gly) transport via ABC system (periplasm), encoded by (dppA-I or dppA-II or dppA-III) and dppB and dppC and dppD and dppF. MetaNetX MNXR103190.
- ATP [cytosol] + H2O [cytosol] + L-Proline [periplasm] => ADP [cytosol] + H+ [cytosol] + Phosphate [cytosol] + L-Proline [cytosol]. L-proline transport via ABC system (periplasm), encoded by (yhdW and yhdY and yhdZ and yhdX) or (opuA and PP_2775) or (yehX and (yehW or PP_0871) and PP_0870). Rhea 29816, 29817; MetaNetX MNXR103210.
- H+ [periplasm] + L-Proline [periplasm] => H+ [cytosol] + L-Proline [cytosol]. L-proline reversible transport via proton symport (periplasm), encoded by proP or proY or ytnA. Rhea 28963, 28964; MetaNetX MNXR103211.
- Sodium [periplasm] + L-Proline [periplasm] => Sodium [cytosol] + L-Proline [cytosol]. Na+/Proline-L symporter (periplasm), encoded by putP. Rhea 28968, 28969; MetaNetX MNXR103197.
- ATP [cytosol] + H2O [cytosol] + Putrescine [periplasm] => ADP [cytosol] + H+ [cytosol] + Phosphate [cytosol] + Putrescine [cytosol]. Putrescine transport via ABC system (periplasm) (EC 3.6.3.31), encoded by (PP_0411 and PP_0413 and PP_0414 and PP_0412) or (spuE and spuF and spuG and spuH) or (spuD and spuF and spuG and spuH) or (potF-II and spuF and spuG and spuH) or (potF-IV and spuF and spuG and spuH) or (potF-I and spuF and spuG and spuH). Rhea 29998, 29996; MetaNetX MNXR103338.
- H+ [periplasm] + Putrescine [periplasm] => H+ [cytosol] + Putrescine [cytosol]. Putrescine transport in via proton symport, encoded by puuP or PP_2586 or PP_2802. Rhea 28891, 28892; MetaNetX MNXR103340.
- Pyridoxamine [periplasm] => Pyridoxamine [cytosol]. Pyridoxamine import, no gene assigned. Rhea 28468, 28467; MetaNetX MNXR103358.
- P-methyltoluene [periplasm] => P-methyltoluene [cytosol]. P methyltoluene passive diffusion, no gene assigned. MetaNetX MNXR103388.
- ATP [cytosol] + H2O [cytosol] + D-Ribose [periplasm] => ADP [cytosol] + H+ [cytosol] + Phosphate [cytosol] + D-Ribose [cytosol]. D-ribose transport via ABC system (periplasm) (EC 3.6.3.17), encoded by rbsA-I and rbsB and rbsC and rbsD. Rhea 29904, 29905; MetaNetX MNXR104034.
- H+ [periplasm] + Antimonite [periplasm] => H+ [cytosol] + Antimonite [cytosol]. Antimonite ireversible transport via symport  periplasm, no gene assigned.
- H+ [periplasm] + Shikimate [periplasm] => H+ [cytosol] + Shikimate [cytosol]. Shikimate transport in via proton symport (periplasm), encoded by PP_2553. Rhea 28973, 28972; MetaNetX MNXR104393.
- ATP [cytosol] + H2O [cytosol] + Sulfite [periplasm] => ADP [cytosol] + H+ [cytosol] + Phosphate [cytosol] + Sulfite [cytosol]. Sulfite transport via ABC system (periplasm), encoded by (cysA and cysU and cysW and sbp-I) or (cysA and sbp-II and cysU and cysW). MetaNetX MNXR104458.
- Sodium [periplasm] + Sulfate [periplasm] => Sodium [cytosol] + Sulfate [cytosol]. Sulfate transport via sodium symport, encoded by yfbS.
- ATP [cytosol] + H2O [cytosol] + Spermidine [periplasm] => ADP [cytosol] + H+ [cytosol] + Phosphate [cytosol] + Spermidine [cytosol]. Spermidine transport via ABC system (periplasm) (EC 3.6.3.31), encoded by PP_0411 and PP_0413 and PP_0414 and PP_0412. Rhea 30000, 29999; MetaNetX MNXR104494.
- ATP [cytosol] + H2O [cytosol] + Sulfoacetate [periplasm] => ADP [cytosol] + H+ [cytosol] + Phosphate [cytosol] + Sulfoacetate [cytosol]. Sulfoacetate transport via ABC system (periplasm), encoded by (tauA and tauB-II and tauC) or (ssuA and ssuB and ssuC). MetaNetX MNXR104645.
- ATP [cytosol] + H2O [cytosol] + Taurine [periplasm] => ADP [cytosol] + H+ [cytosol] + Phosphate [cytosol] + Taurine [cytosol]. Taurine transport via ABC system (periplasm) (EC 3.6.3.36), encoded by (tauA and tauB-II and tauC) or (ssuA and ssuB and ssuC). Rhea 14614, 14615; MetaNetX MNXR104732.